Path2Models BMID000000141650: Pyrimidine metabolism
Organism: Cyanothece sp. (strain PCC 8801)
68 reactions and 70 genes.
The model assigns no subsystems; reactions are grouped by the KEGG pathway of their KEGG reaction, so a group may be only a fragment of its pathway. Arrows are two-way because the pipeline did not curate directions.

reaction | equation | compartment | EC | gene rule | PMID
MNXR56029_i: ATP:UMP phosphotransferase | UDP + ADP <-> ATP + UMP(2-) | intracellular | 2.7.4.14, 2.7.4.22, 2.7.4.25, 2.7.4.4 | PCC8801_2559 or PCC8801_1080 or MetaCyc_GHLK_349_MONOMER or MetaCyc_GHLK_350_MONOMER or MetaCyc_GHLK_2585_MONOMER or MetaCyc_GHLK_1089_MONOMER | -
MNXR56037_i: UMP:diphosphate phospho-alpha-D-ribosyltransferase | uracil + 5-phosphoribosyl diphosphate <-> diphosphate(3-) + UMP(2-) | intracellular | 2.4.2.9 | PCC8801_0813 or PCC8801_0887 or MetaCyc_GHLK_893_MONOMER or MetaCyc_GHLK_819_MONOMER | -
MNXR55810_i: Orotidine-5'-phosphate:diphosphate phospho-alpha-D-ribosyl-transferase | orotate + 5-phosphoribosyl diphosphate <-> diphosphate(3-) + orotidine 5'-phosphate(3-) | intracellular | 2.4.2.10 | PCC8801_2296 or PCC8801_3572 or MetaCyc_GHLK_2315_MONOMER or MetaCyc_GHLK_3614_MONOMER | -
MNXR3967_i: orotidine-5'-phosphate carboxy-lyase (UMP-forming) | H(+) + orotidine 5'-phosphate(3-) <-> CO(2) + UMP(2-) | intracellular | 4.1.1.23 | PCC8801_2296 or PCC8801_3908 or MetaCyc_GHLK_2315_MONOMER or MetaCyc_GHLK_3957_MONOMER | -
MNXR5306_i: ATP:uridine 5'-phosphotransferase | H(+) + ADP + UMP(2-) <-> uridine + ATP | intracellular | 2.7.1.48 | PCC8801_0464 | -
MNXR59210_i: UTP:uridine 5'-phosphotransferase | 2 H(+) + UDP + UMP(2-) <-> UTP (3-) + uridine | intracellular | 2.7.1.48 | PCC8801_0464 | -
MNXR56043_i: GTP:uridine 5'-phosphotransferase | H(+) + uridine + GTP <-> H(+) + GDP(2-) + UMP(2-) | intracellular | 2.7.1.48 | PCC8801_0464 | -
MNXR55181_i: GTP:cytidine 5'-phosphotransferase | H(+) + cytidine + GTP <-> H(+) + GDP(2-) + CMP | intracellular | 2.7.1.-, 2.7.1.48 | PCC8801_0464 | -
MNXR56044_i: ITP:uridine 5'-phosphotransferase | 2 H(+) + UMP(2-) + IDP <-> uridine + ITP(3-) | intracellular | 2.7.1.48 | PCC8801_0464 | -
MNXR59209_i: ITP:cytidine 5'-phosphotransferase | 2 H(+) + CMP + IDP <-> cytidine + ITP(3-) | intracellular | 2.7.1.48 | PCC8801_0464 | -
MNXR1376_i: ATP:cytidine 5'-phosphotransferase | H(+) + CMP + ADP <-> ATP + cytidine | intracellular | 2.7.1.-, 2.7.1.48, 2.7.1.76 | PCC8801_0464 | -
MNXR59163_i: UTP:cytidine 5'-phosphotransferase | 2 H(+) + UDP + CMP <-> UTP (3-) + cytidine | intracellular | 2.7.1.48 | PCC8801_0464 | -
MNXR59265_i: dATP:cytidine 5'-phosphotransferase | H(+) + CMP + dADP <-> dATP + cytidine | intracellular | 2.7.1.48 | PCC8801_0464 | -
MNXR59318_i: dGTP:cytidine 5'-phosphotransferase | 2 H(+) + CMP + dGDP <-> cytidine + dGTP(3-) | intracellular | 2.7.1.48 | PCC8801_0464 | -
MNXR59319_i: dTTP:cytidine 5'-phosphotransferase | 2 H(+) + dTDP + CMP <-> cytidine + dTTP(3-) | intracellular | 2.7.1.48 | PCC8801_0464 | -
MNXR59359_i: dCTP:cytidine 5'-phosphotransferase | 2 H(+) + CMP + dCDP <-> cytidine + dCTP(3-) | intracellular | 2.7.1.48 | PCC8801_0464 | -
MNXR59360_i: dUTP:cytidine 5'-phosphotransferase | 2 H(+) + CMP + dUDP <-> cytidine + dUTP(3-) | intracellular | 2.7.1.48 | PCC8801_0464 | -
MNXR3877_i: Cytidine-5'-monophosphate phosphohydrolase | H2O + CMP <-> cytidine + phosphate | intracellular | 3.1.3.1, 3.1.3.2, 3.1.3.5 | PCC8801_2128 or PCC8801_3639 | -
MNXR1374_i: Cytidine aminohydrolase | H(+) + H2O + cytidine <-> NH4(+) + uridine | intracellular | 3.5.4.5 | - | -
MNXR1317_i: UTP:ammonia ligase (ADP-forming) | 2 H(+) + CTP(3-) + ADP + phosphate <-> UTP (3-) + NH4(+) + ATP | intracellular | 6.3.4.2 | PCC8801_0546 | -
MNXR1306_i: Cytosine aminohydrolase | H(+) + H2O + cytosine <-> NH4(+) + uracil | intracellular | 3.5.4.1 | PCC8801_0485 or PCC8801_1952 or MetaCyc_GHLK_1967_MONOMER | -
MNXR1461_i: dCMP aminohydrolase | H(+) + H2O + dCMP(2-) <-> NH4(+) + dUMP | intracellular | 3.5.4.12, 3.5.4.14 | PCC8801_1242 or MetaCyc_GHLK_489_MONOMER or MetaCyc_GHLK_1252_MONOMER or MetaCyc_GHLK_2735_MONOMER | -
MNXR56041_i: ATP:dUMP phosphotransferase | dUDP + ADP <-> dUMP + ATP | intracellular | 2.7.4.14, 2.7.4.22, 2.7.4.25, 2.7.4.4, 2.7.4.9, 2.7.4.- | PCC8801_1250 | -
MNXR5095_i: 5,10-Methylenetetrahydrofolate:dUMP C-methyltransferase | (6R)-5,10-methylenetetrahydrofolate + dUMP <-> dTMP + dihydrofolate(2-) | intracellular | 2.1.1.45 | PCC8801_1245 or MetaCyc_GHLK_1255_MONOMER | -
MNXR55303_i: ATP:dTMP phosphotransferase | dTDP + ADP <-> dTMP + ATP | intracellular | 2.7.4.12, 2.7.4.9 | PCC8801_1250 or MetaCyc_GHLK_1260_MONOMER | -
MNXR3878_i: Thymidylate 5'-phosphohydrolase | H2O + dTMP <-> thymidine + phosphate | intracellular | 3.1.3.35, 3.1.3.5 | PCC8801_2128 or PCC8801_3639 | -
MNXR5091_i: ATP:thymidine 5'-phosphotransferase | H(+) + dTMP + ADP <-> ATP + thymidine | intracellular | 2.7.1.21 | - | -
MNXR5093_i: thymidine:phosphate deoxy-alpha-D-ribosyltransferase | thymidine + phosphate <-> thymine + 2-deoxy-alpha-D-ribose 1-phosphate(2-) | intracellular | 2.4.2.2, 2.4.2.4 | - | -
MNXR9867_i: 5-Methylcytosine aminohydrolase | H(+) + H2O + 5-methylcytosine <-> NH4(+) + thymine | intracellular | 3.5.4.1 | PCC8801_0485 or PCC8801_1952 | -
MNXR1475_i: dCTP aminohydrolase | H(+) + H2O + dCTP(3-) <-> NH4(+) + dUTP(3-) | intracellular | 3.5.4.13, 3.5.4.14 | - | -
MNXR59355_i: dUTP:uridine 5'-phosphotransferase | 2 H(+) + dUDP + UMP(2-) <-> uridine + dUTP(3-) | intracellular | 2.7.1.48 | PCC8801_0464 | -
MNXR55763_i: ATP:dUDP phosphotransferase | H(+) + ATP + dUDP <-> dUTP(3-) + ADP | intracellular | 2.7.4.6 | PCC8801_2188 | -
MNXR1816_i: dUTP nucleotidohydrolase | H2O + dUTP(3-) <-> H(+) + diphosphate(3-) + dUMP | intracellular | 3.6.1.19, 3.6.1.23 | PCC8801_0199 or PCC8801_1366 | -
MNXR59158_i: UTP:RNA uridylyltransferase | diphosphate(3-) + A 3'-phosphopolynucleotide <-> UTP (3-) + A 3'-phosphopolynucleotide | intracellular | 2.7.7.48, 2.7.7.52, 2.7.7.6 | PCC8801_0228 or PCC8801_0616 or PCC8801_1750 or PCC8801_1751 or PCC8801_2055 or PCC8801_4088 | -
MNXR59153_i: polyribonucleotide:phosphate uridylyltransferase | UDP + A 3'-phosphopolynucleotide <-> A 3'-phosphopolynucleotide + phosphate | intracellular | 2.7.7.8 | PCC8801_0258 | -
MNXR59157_i: CTP:RNA cytidylyltransferase (DNA-directed) | A 3'-phosphopolynucleotide + CTP(3-) <-> diphosphate(3-) + A 3'-phosphopolynucleotide | intracellular | 2.7.7.48, 2.7.7.6 | PCC8801_0228 or PCC8801_0616 or PCC8801_1750 or PCC8801_1751 or PCC8801_2055 or PCC8801_4088 | -
MNXR59155_i: polyribonucleotide:phosphate cytidylyltransferase | CDP + A 3'-phosphopolynucleotide <-> A 3'-phosphopolynucleotide + phosphate | intracellular | 2.7.7.8 | PCC8801_0258 | -
MNXR14584_i: Deoxycytidine triphosphate:DNA deoxynucleotidyltransferase (DNA-directed) | diphosphate(3-) + DNA <-> dCTP(3-) + DNA | intracellular | 2.7.7.7 | PCC8801_1016 or PCC8801_1549 or PCC8801_2074 or PCC8801_2428 or PCC8801_3109 or PCC8801_3718 or PCC8801_4181 | -
MNXR59354_i: dCTP:uridine 5'-phosphotransferase | 2 H(+) + dCDP + UMP(2-) <-> uridine + dCTP(3-) | intracellular | 2.7.1.48 | PCC8801_0464 | -
MNXR55764_i: ATP:dCDP phosphotransferase | H(+) + ATP + dCDP <-> dCTP(3-) + ADP | intracellular | 2.7.4.6 | PCC8801_2188 or MetaCyc_GHLK_2206_MONOMER | -
MNXR59266_i: dATP:uridine 5'-phosphotransferase | H(+) + dADP + UMP(2-) <-> dATP + uridine | intracellular | 2.7.1.48 | PCC8801_0464 | -
MNXR59295_i: dGTP:uridine 5'-phosphotransferase | 2 H(+) + dGDP + UMP(2-) <-> uridine + dGTP(3-) | intracellular | 2.7.1.48 | PCC8801_0464 | -
MNXR59320_i: dTTP:uridine 5'-phosphotransferase | 2 H(+) + dTDP + UMP(2-) <-> uridine + dTTP(3-) | intracellular | 2.7.1.48 | PCC8801_0464 | -
MNXR14585_i: deoxythymidine triphosphate:DNA deoxynucleotidyltransferase (DNA-directed) | diphosphate(3-) + DNA <-> dTTP(3-) + DNA | intracellular | 2.7.7.7 | PCC8801_1016 or PCC8801_1549 or PCC8801_2074 or PCC8801_2428 or PCC8801_3109 or PCC8801_3718 or PCC8801_4181 | -
MNXR55761_i: ATP:dTDP phosphotransferase | H(+) + dTDP + ATP <-> dTTP(3-) + ADP | intracellular | 2.7.4.6 | PCC8801_2188 or MetaCyc_GHLK_2206_MONOMER | -
MNXR3875_i: Uridine 5'-monophosphate phosphohydrolase | H2O + UMP(2-) <-> uridine + phosphate | intracellular | 3.1.3.1, 3.1.3.2, 3.1.3.25, 3.1.3.31, 3.1.3.5, 3.1.4.16 | PCC8801_2128 or PCC8801_3639 | -
MNXR4548_i: Uridine:phosphate alpha-D-ribosyltransferase | uridine + phosphate <-> uracil + alpha-D-ribose 1-phosphate(2-) | intracellular | 2.4.2.2, 2.4.2.3 | - | -
MNXR3903_i: Uridine triphosphate pyrophosphohydrolase | H(+) + diphosphate(3-) + UMP(2-) <-> UTP (3-) + H2O | intracellular | 3.1.3.31, 3.1.4.1, 3.6.1.19, 3.6.1.23, 3.6.1.8, 3.6.1.9 | PCC8801_0199 or PCC8801_1366 | -
MNXR55759_i: ATP:UDP phosphotransferase | H(+) + UDP + ATP <-> UTP (3-) + ADP | intracellular | 2.7.4.6 | PCC8801_2188 or MetaCyc_GHLK_2206_MONOMER | -
MNXR32700_i: UTP:L-glutamine amido-ligase (ADP-forming) | 2 H(+) + CTP(3-) + ADP + L-glutamate + phosphate <-> UTP (3-) + H2O + ATP + L-glutamine zwitterion | intracellular | 6.3.4.2 | PCC8801_0546 or MetaCyc_GHLK_550_MONOMER | -
MNXR33037_i: hydrogen-carbonate:L-glutamine amido-ligase (ADP-forming, carbamate-phosphorylating) | H2O + 2 ATP + L-glutamine zwitterion + bicarbonate <-> 2 H(+) + carbamoyl phosphate(2-) + 2 ADP + L-glutamate + phosphate | intracellular | 6.3.5.5 | PCC8801_0381 or PCC8801_0628 or MetaCyc_GHLK_384_MONOMER or MetaCyc_GHLK_632_MONOMER | -
MNXR856_i: carbamoyl-phosphate:L-aspartate carbamoyltransferase | H(+) + N-carbamoyl-L-aspartate(2-) + phosphate <-> carbamoyl phosphate(2-) + L-aspartate(1-) | intracellular | 2.1.3.2 | PCC8801_3160 or MetaCyc_GHLK_3198_MONOMER | -
MNXR55756_i: UTP phosphohydrolase | H(+) + H(+) + UDP + phosphate <-> UTP (3-) + H2O | intracellular | 3.1.3.31, 3.1.3.8, 3.6.1.15, 3.6.1.28, 3.6.1.3, 3.6.1.39, 3.6.1.5, 3.6.1.6, 3.6.1.9, 3.6.3.44, 3.6.4.1, 3.6.4.12, 3.6.4.13, 3.6.4.2, 3.6.4.8, 3.6.4.9 | - | -
MNXR55754_i: UDP phosphohydrolase | UDP + H2O <-> H(+) + UMP(2-) + phosphate | intracellular | 3.1.3.31, 3.6.1.15, 3.6.1.22, 3.6.1.42, 3.6.1.5, 3.6.1.6, 3.6.1.9, 3.6.4.9 | - | -
MNXR9364_i: (S)-dihydroorotate:fumarate oxidoreductase | orotate + succinate(2-) <-> (S)-dihydroorotate + fumarate(2-) | intracellular | 1.3.98.1 | PCC8801_0190 or PCC8801_1870 or MetaCyc_GHLK_190_MONOMER or MetaCyc_GHLK_1884_MONOMER | -
MNXR1576_i: (S)-dihydroorotate amidohydrolase | H2O + (S)-dihydroorotate <-> H(+) + N-carbamoyl-L-aspartate(2-) | intracellular | 3.5.2.3 | PCC8801_2202 or PCC8801_4419 or MetaCyc_GHLK_2220_MONOMER or MetaCyc_GHLK_4471_MONOMER | -
MNXR59294_i: (S)-dihydroorotate:quinone oxidoreductase | orotate + a quinol <-> a quinone + (S)-dihydroorotate | intracellular | 1.3.5.2 | PCC8801_0190 or PCC8801_1870 | -
MNXR5700_i: (S)-dihydroorotate:NAD+ oxidoreductase | H(+) + NADH(2-) + orotate <-> (S)-dihydroorotate + NAD(+) | intracellular | 1.3.1.14, 1.3.3.2, 1.3.99.11 | PCC8801_0190 or PCC8801_1870 or MetaCyc_GHLK_190_MONOMER or MetaCyc_GHLK_1884_MONOMER | -
MNXR55892_i: 2'-Deoxyuridine 5'-diphosphate:oxidized-thioredoxin 2'-oxidoreductase | thioredoxin + UDP <-> thioredoxin disulfide + H2O + dUDP | intracellular | 1.17.4.1 | PCC8801_4301 or PCC8801_4305 or MetaCyc_GHLK_4353_MONOMER or MetaCyc_GHLK_4357_MONOMER | -
MNXR5117_i: NADPH:oxidized-thioredoxin oxidoreductase | H(+) + thioredoxin disulfide + NADPH <-> thioredoxin + NADP(+) | intracellular | 1.6.4.5, 1.8.1.9 | PCC8801_2343 or MetaCyc_GHLK_2362_MONOMER | -
MNXR55890_i: 2'-Deoxycytidine diphosphate:oxidized-thioredoxin 2'-oxidoreductase | thioredoxin + CDP <-> thioredoxin disulfide + H2O + dCDP | intracellular | 1.17.4.1 | PCC8801_4301 or PCC8801_4305 | -
MNXR55188_i: ATP:dCMP phosphotransferase | dCDP + ADP <-> dCMP(2-) + ATP | intracellular | 2.7.4.14, 2.7.4.25, 2.7.4.- | PCC8801_1080 or MetaCyc_GHLK_1089_MONOMER | -
MNXR3876_i: 2'-Deoxycytidine 5'-monophosphate phosphohydrolase | H2O + dCMP(2-) <-> 2'-deoxycytidine + phosphate | intracellular | 3.1.3.-, 3.1.3.5 | PCC8801_2128 or PCC8801_3639 | -
MNXR55753_i: dCDP nucleotidohydrolase | H2O + dCDP <-> H(+) + dCMP(2-) + phosphate | intracellular | 3.6.1.12, 3.6.1.15, 3.6.1.19, 3.6.1.6, 3.6.1.9 | PCC8801_1080 | -
MNXR55760_i: ATP:CDP phosphotransferase | H(+) + CDP + ATP <-> CTP(3-) + ADP | intracellular | 2.7.4.3, 2.7.4.6 | PCC8801_2188 or MetaCyc_GHLK_2206_MONOMER | -
MNXR55788_i: CTP phosphohydrolase | H2O + CTP(3-) <-> H(+) + CDP + phosphate | intracellular | 3.1.3.2, 3.1.3.8, 3.1.4.16, 3.1.4.37, 3.6.1.15, 3.6.1.28, 3.6.1.3, 3.6.1.5, 3.6.1.6, 3.6.1.9, 3.6.3.44, 3.6.4.1, 3.6.4.12, 3.6.4.13, 3.6.4.2, 3.6.4.8, 3.6.4.9 | - | -
MNXR55182_i: ATP:CMP phosphotransferase | CDP + ADP <-> ATP + CMP | intracellular | 2.7.4.14, 2.7.4.25, 2.7.4.3 | PCC8801_1080 or MetaCyc_GHLK_1089_MONOMER | -
MNXR59079_i: CDP phosphohydrolase | H2O + CDP <-> H(+) + CMP + phosphate | intracellular | 3.1.3.2, 3.1.3.31, 3.1.4.16, 3.1.4.37, 3.6.1.15, 3.6.1.5, 3.6.1.6, 3.6.1.9, 3.6.4.9 | - | -